One subsystem of blankName (kaist-sbml/BtaSBML2964), a genome-scale metabolic model of Homo sapiens: 15 reactions and 18 genes.

1. D-xylose:NADP+ 1-oxidoreductase, EC 1.1.1.179
   D-xylose + NADP+ => D-xylonolactone + H+ + NADPH  (cytosol)
   Genes: DHDH
   KEGG R01430; MetaNetX MNXR105257

2. ATP:D-xylulose 5-phosphotransferase, EC 2.7.1.17
   ADP + D-xylulose-5-phosphate + H+ <=> ATP + D-xylulose  (cytosol)
   Genes: XYLB
   KEGG R01639; MetaNetX MNXR105255

3. L-Arabitol:NADP+ 1-oxidoreductase, EC 1.1.1.21, 1.1.1.2
   H+ + L-arabinose + NADPH => L-arabitol + NADP+  (cytosol)
   Genes: AKR1B1 or AKR7A2 or AKR1A1 or AKR1B10
   KEGG R01759; MetaNetX MNXR95911

4. L-arabinitol:NAD+ 4-oxidoreductase (L-xylulose-forming)
   H+ + L-xylulose + NADH <=> L-arabitol + NAD+  (cytosol)
   KEGG R01903; MetaNetX MNXR95187

5. L-gulonate:NADP+ 6-oxidoreductase
   glucuronate + H+ + NADPH <=> L-gulonate + NADP+  (endoplasmic reticulum)
   Genes: AKR1A1
   KEGG R01481; MetaNetX MNXR100472

6. L-Gulonate:NAD+ 3-oxidoreductase
   3-dehydro-L-gulonate + H+ + NADH <=> L-gulonate + NAD+  (cytosol)
   Genes: CRYL1
   Rhea 12892, 12889; KEGG R02640; MetaNetX MNXR100471

7. L-gulonate:NADP+ 6-oxidoreductase, EC 1.1.1.2
   glucuronate + H+ + NADPH <=> L-gulonate + NADP+  (cytosol)
   Genes: AKR1A1
   Evidence: PMID 1748675
   KEGG R01481; MetaNetX MNXR100472

8. 3-Dehydro-L-gulonate carboxy-lyase
   3-dehydro-L-gulonate + H+ <=> CO2 + L-xylulose  (cytosol)
   Rhea 11087, 11084; KEGG R01905; MetaNetX MNXR97362

9. Xylitol:NADP+ 4-oxidoreductase (L-xylulose-forming), EC 1.1.1.10
   H+ + L-xylulose + NADPH => NADP+ + xylitol  (cytosol)
   Genes: DCXR or DCXR [LOC112441469]
   Evidence: PMID 28341, 4397414, 6821187
   Rhea 17027, 17025; KEGG R01904; MetaNetX MNXR105265

10. xylitol:NAD oxidoreductase, EC 1.1.1.15
   NAD+ + xylitol => H+ + L-xylulose + NADH  (cytosol)
   Genes: MECR or PECR
   Evidence: PMID 13373783
   KEGG R05831; MetaNetX MNXR105262

11. xylitol:NAD+ 2-oxidoreductase (D-xylulose-forming), EC 1.1.1.9
   NAD+ + xylitol => D-xylulose + H+ + NADH  (cytosol)
   Genes: SORD
   Rhea 20434, 20433; KEGG R01896; MetaNetX MNXR105262

12. ATP:D-ribulose 5-phosphotransferase
   ATP + D-ribulose => ADP + H+ + ribulose-5-phosphate  (cytosol)
   Genes: RBKS
   KEGG R01526; MetaNetX MNXR103432

13. MAR08727, EC 2.4.1.117
   H2O + UDP-glucuronate => D-glucuronate 1-phosphate + 2 H+ + UMP  (cytosol)
   Genes: ALG5
   MetaNetX MNXR105055

14. MAR08728
   D-glucuronate 1-phosphate + H2O => glucuronate + Pi  (cytosol)
   MetaNetX MNXR100480

15. UDP-glucuronate glucuronohydrolase, EC 4.1.1.35
   H2O + UDP-glucuronate => glucuronate + H+ + UDP  (cytosol)
   Genes: UGT2B10 or UGT2A1 or UXS1 or MGC152010 or LOC781988
   KEGG R08615; MetaNetX MNXR105069

Genes: DCXR, MECR, PECR, SORD, DHDH, XYLB, AKR1B1, AKR7A2, AKR1A1, AKR1B10, CRYL1, RBKS, ALG5, UGT2B10, UGT2A1, UXS1, MGC152010, LOC781988

Subsystem: Pentose and glucuronate interconversions